Drug metabolism - other enzymes in Ruminococcus sp. CAG:579 (metagenomic species pangenome msp_0481)
Subsystem of Gut microbiome atlas model msp_0481, a genome-scale metabolic model of Ruminococcus sp. CAG:579 (metagenomic species pangenome msp_0481). It holds 10 reactions.
The model file names no subsystems; reactions are grouped by the subsystem or pathway that their identifiers have in BiGG, VMH, KEGG or MetaCyc, so a group may be only a fragment of its pathway.

1. 5'-deoxy-5-fluorocytidine aminohydrolase, EC 3.5.4.5
   NH3 + Doxifluridine → H2O + H+ + 5'-Deoxy-5-fluorocytidine  (cytosol)

2. 5-fluorouridine:phosphate alpha-D-ribosyltransferase, EC 2.4.2.3
   Ribose 1-phosphate + 5-FU ⇌ Phosphate + H+ + 5-Fluorouridine  (cytosol)

3. ATP:5-fluorouridine 5'-phosphotransferase, EC 2.7.1.48
   ATP + 5-Fluorouridine ⇌ ADP + 5-Fluorouridine monophosphate  (cytosol)

4. 5-fluorouridine monophosphate:diphosphate, EC 2.4.2.10
   PRPP + 5-FU → PPi + 5-Fluorouridine monophosphate  (cytosol)

5. 6-thioinosine 5'-monophosphate:diphosphate, EC 2.4.2.8
   PRPP + Mercaptopurine ⇌ PPi + 6-Thioinosine 5'-monophosphate  (cytosol)

6. 6-thioinosine 5'-monophosphate:NAD+ oxidoreductase, EC 1.1.1.205
   H2O + NAD + 6-Thioinosine 5'-monophosphate ⇌ NADH + H+ + 6-Thioxanthine 5'-monophosphate  (cytosol)

7. 6-methylthiopurine 5'-monophosphate ribonucleotide:diphosphate, EC 2.4.2.8
   PRPP + 6-Methylmercaptopurine → PPi + 6-Methylthioinosine-5'-monophosphate  (cytosol)

8. 6-thioguanosine monophosphate:diphosphate, EC 2.4.2.8
   PRPP + Thioguanine ⇌ PPi + 6-Thioguanosine monophosphate  (cytosol)

9. 6-thioxanthine 5'-monophosphate:L-glutamine amido-ligase, EC 6.3.5.2
   PPi + AMP + L-Glutamate + H+ + 6-Thioguanosine monophosphate → H2O + ATP + L-Glutamine + 6-Thioxanthine 5'-monophosphate  (cytosol)

10. SN38 glucuronide glucuronosohydrolase, EC 3.2.1.31
   H2O + SN-38G → Glucuronate + SN-38  (cytosol)